# O-Antigen nucleotide sugar biosynthesis - Salmonella enterica subsp. enterica serovar Paratyphi B
KEGG pathway spq00541
Organism: Salmonella enterica subsp. enterica serovar Paratyphi B (Prokaryotes > Bacteria > Enterobacteria > Salmonella)
The steps and any description are KEGG's general ones. This genome's genes are matched to them by orthology.
Class: Metabolism > Glycan biosynthesis and metabolism

Und-P-alpha-L-Ara4N biosynthesis, UDP-Glc => UDP-L-Ara4FN => Und-P-alpha-L-Ara4N (module M00761, complete in this genome)
(1) UDP-glucose => UDP-glucuronate. UDP-glucose + H2O + 2 NAD+ <=> UDP-glucuronate + 2 NADH + 2 H+ (R00286, EC 1.1.1.22). Catalysed by UDPglucose 6-dehydrogenase: SPAB_00953.
(2) UDP-glucuronate => UDP-L-Ara4O. UDP-glucuronate + NAD+ <=> UDP-L-Ara4O + CO2 + NADH + H+ (R07658, EC 1.1.1.305). Catalysed by UDP-4-amino-4-deoxy-L-arabinose formyltransferase / UDP-glucuronic acid dehydrogenase (UDP-4-keto-hexauronic acid decarboxylating): SPAB_00682.
(3) UDP-L-Ara4O => UDP-L-Ara4N. UDP-L-Ara4O + L-Glutamate <=> UDP-L-Ara4N + 2-Oxoglutarate (R07659, EC 2.6.1.87). Catalysed by UDP-4-amino-4-deoxy-L-arabinose-oxoglutarate aminotransferase: SPAB_00684.
(4) UDP-L-Ara4N => UDP-L-Ara4FN. 10-Formyltetrahydrofolate + UDP-L-Ara4N <=> Tetrahydrofolate + UDP-L-Ara4FN (R07660, EC 2.1.2.13). Catalysed by UDP-4-amino-4-deoxy-L-arabinose formyltransferase / UDP-glucuronic acid dehydrogenase (UDP-4-keto-hexauronic acid decarboxylating): SPAB_00682.
(5) UDP-L-Ara4FN => Undecaprenyl phosphate alpha-L-Ara4FN. UDP-L-Ara4FN + di-trans,poly-cis-Undecaprenyl phosphate <=> Undecaprenyl phosphate alpha-L-Ara4FN + UDP (R07661, EC 2.4.2.53). Catalysed by undecaprenyl-phosphate 4-deoxy-4-formamido-L-arabinose transferase: SPAB_00683.
(6) Undecaprenyl phosphate alpha-L-Ara4FN => Undecaprenyl phosphate alpha-L-Ara4N. Undecaprenyl phosphate alpha-L-Ara4FN + H2O <=> Undecaprenyl phosphate alpha-L-Ara4N + Formate (R07662, EC 3.5.1.-). Catalysed by undecaprenyl phosphate-alpha-L-ara4FN deformylase: SPAB_00681.

ADP-LDmanHep biosynthesis, sedoheptulose-7P => ADP-LDmanHep (module M00064, complete in this genome)
(1) Sedoheptulose 7-phosphate <=> D-glycero-beta-D-manno-Heptose 7-phosphate (R05645, EC 5.3.1.28). Catalysed by D-sedoheptulose 7-phosphate isomerase: SPAB_03292.
(2) D-glycero-beta-D-manno-Heptose 7-phosphate => D-glycero-beta-D-manno-Heptose 1,7-bisphosphate. ATP + D-glycero-beta-D-manno-Heptose 7-phosphate <=> ADP + D-glycero-beta-D-manno-Heptose 1,7-bisphosphate (R05646, EC 2.7.1.167). Catalysed by D-beta-D-heptose 7-phosphate kinase / D-beta-D-heptose 1-phosphate adenosyltransferase: SPAB_03995.
(3) D-glycero-beta-D-manno-Heptose 1,7-bisphosphate => D-glycero-beta-D-manno-Heptose 1-phosphate. D-glycero-beta-D-manno-Heptose 1,7-bisphosphate + H2O <=> D-glycero-beta-D-manno-Heptose 1-phosphate + Orthophosphate (R05647, EC 3.1.3.82). Catalysed by D-glycero-D-manno-heptose 1,7-bisphosphate phosphatase: SPAB_00314.
(4) D-glycero-beta-D-manno-Heptose 1-phosphate => ADP-D-glycero-beta-D-manno-heptose. ATP + D-glycero-beta-D-manno-Heptose 1-phosphate <=> Diphosphate + ADP-D-glycero-beta-D-manno-heptose (R05644, EC 2.7.7.70). Catalysed by D-beta-D-heptose 7-phosphate kinase / D-beta-D-heptose 1-phosphate adenosyltransferase: SPAB_03995.
(5) ADP-D-glycero-beta-D-manno-heptose <=> ADP-L-glycero-beta-D-manno-heptose (R05176, EC 5.1.3.20). Catalysed by ADP-L-glycero-D-manno-heptose 6-epimerase: SPAB_04607.

CDP-Abe biosynthesis, Glc-1P => CDP-Abe (module M01030, complete in this genome)
(1) D-Glucose 1-phosphate <=> CDP-glucose. CTP + D-Glucose 1-phosphate <=> Diphosphate + CDP-glucose (R00956, EC 2.7.7.33). Catalysed by glucose-1-phosphate cytidylyltransferase: SPAB_00938.
(2) CDP-glucose => CDP-4-dehydro-6-deoxy-D-glucose. CDP-glucose <=> CDP-4-dehydro-6-deoxy-D-glucose + H2O (R02426, EC 4.2.1.45). Catalysed by CDP-glucose 4,6-dehydratase: SPAB_00939.
(3) CDP-4-dehydro-6-deoxy-D-glucose => CDP-4-dehydro-3,6-dideoxy-D-glucose. CDP-4-dehydro-3,6-dideoxy-D-glucose + NAD+ + H2O <=> CDP-4-dehydro-6-deoxy-D-glucose + NADH + H+ (R03391, EC 1.17.1.1). Catalysed by CDP-4-dehydro-6-deoxyglucose reductase, E3: SPAB_00937; CDP-4-dehydro-6-deoxyglucose reductase, E1: SPAB_00940. Alternatively: CDP-4-dehydro-3,6-dideoxy-D-glucose + NADP+ + H2O <=> CDP-4-dehydro-6-deoxy-D-glucose + NADPH + H+ (R03392, EC 1.17.1.1). Catalysed by CDP-4-dehydro-6-deoxyglucose reductase, E3: SPAB_00937; CDP-4-dehydro-6-deoxyglucose reductase, E1: SPAB_00940.
(4) CDP-4-dehydro-3,6-dideoxy-D-glucose => CDP-abequose. CDP-4-dehydro-3,6-dideoxy-D-glucose + NADPH + H+ <=> CDP-abequose + NADP+ (R08711, EC 1.1.1.341). Catalysed by CDP-abequose synthase: SPAB_00941.

CMP-KDO biosynthesis, ribulose-5P => CMP-KDO (module M00063, complete in this genome)
(1) D-Ribulose 5-phosphate <=> D-Arabinose 5-phosphate. D-Arabinose 5-phosphate <=> D-Ribulose 5-phosphate (R01530, EC 5.3.1.13). Catalysed by arabinose-5-phosphate isomerase: SPAB_04133.
(2) D-Arabinose 5-phosphate => 3-Deoxy-D-manno-octulosonate 8-phosphate. 3-Deoxy-D-manno-octulosonate 8-phosphate + Orthophosphate <=> Phosphoenolpyruvate + D-Arabinose 5-phosphate + H2O (R03254, EC 2.5.1.55). Catalysed by 2-dehydro-3-deoxyphosphooctonate aldolase (KDO 8-P synthase): SPAB_01457.
(3) 3-Deoxy-D-manno-octulosonate 8-phosphate => 3-Deoxy-D-manno-octulosonate. 3-Deoxy-D-manno-octulosonate 8-phosphate + H2O <=> 3-Deoxy-D-manno-octulosonate + Orthophosphate (R03350, EC 3.1.3.45). Catalysed by 3-deoxy-D-manno-octulosonate 8-phosphate phosphatase (KDO 8-P phosphatase): SPAB_04134.
(4) 3-Deoxy-D-manno-octulosonate => CMP-3-deoxy-D-manno-octulosonate. CTP + 3-Deoxy-D-manno-octulosonate <=> Diphosphate + CMP-3-deoxy-D-manno-octulosonate (R03351, EC 2.7.7.38). Catalysed by 3-deoxy-manno-octulosonate cytidylyltransferase (CMP-KDO synthetase): SPAB_02526.

dTDP-L-Rha biosynthesis, Glc-1P => dTDP-L-Rha (module M00793, complete in this genome)
(1) D-Glucose 1-phosphate => dTDP-glucose. dTTP + D-Glucose 1-phosphate <=> Diphosphate + dTDP-glucose (R02328, EC 2.7.7.24). Catalysed by glucose-1-phosphate thymidylyltransferase: SPAB_00935, SPAB_04868.
(2) dTDP-glucose => dTDP-4-oxo-6-deoxy-D-glucose. dTDP-glucose <=> dTDP-4-oxo-6-deoxy-D-glucose + H2O (R06513, EC 4.2.1.46). Catalysed by dTDP-glucose 4,6-dehydratase: SPAB_00933, SPAB_04867.
(3) dTDP-4-oxo-6-deoxy-D-glucose <=> dTDP-4-dehydro-beta-L-rhamnose (R06514, EC 5.1.3.13). Catalysed by dTDP-4-dehydrorhamnose 3,5-epimerase: SPAB_00936.
(4) dTDP-4-dehydro-beta-L-rhamnose => dTDP-L-rhamnose. dTDP-L-rhamnose + NADP+ <=> dTDP-4-dehydro-beta-L-rhamnose + NADPH + H+ (R02777, EC 1.1.1.133). Catalysed by dTDP-4-dehydrorhamnose reductase: SPAB_00934.

dTDP-D-Fuc4NAc biosynthesis, Glc-1P => dTDP-D-Fuc4NAc (module M01025, complete in this genome)
(1) D-Glucose 1-phosphate => dTDP-glucose. Reaction R02328 (SPAB_00935, SPAB_04868), as in step 1 of module M00793.
(2) dTDP-glucose => dTDP-4-oxo-6-deoxy-D-glucose. Reaction R06513 (SPAB_00933, SPAB_04867), as in step 2 of module M00793.
(3) dTDP-4-oxo-6-deoxy-D-glucose => dTDP-4-amino-4,6-dideoxy-D-galactose. dTDP-4-amino-4,6-dideoxy-D-galactose + 2-Oxoglutarate <=> dTDP-4-oxo-6-deoxy-D-glucose + L-Glutamate (R04438, EC 2.6.1.59). Catalysed by dTDP-4-amino-4,6-dideoxygalactose transaminase: SPAB_04870.
(4) dTDP-4-amino-4,6-dideoxy-D-galactose => dTDP-4-acetamido-4,6-dideoxy-alpha-D-galactose. Acetyl-CoA + dTDP-4-amino-4,6-dideoxy-D-galactose <=> CoA + dTDP-4-acetamido-4,6-dideoxy-alpha-D-galactose (R10142, EC 2.3.1.210). Catalysed by dTDP-4-amino-4,6-dideoxy-D-galactose acyltransferase: SPAB_04869.

GDP-L-Fuc biosynthesis, GDP-Man => GDP-L-Fuc (module M01016, complete in this genome)
(1) GDP-mannose => GDP-4-dehydro-6-deoxy-D-mannose. GDP-mannose <=> GDP-4-dehydro-6-deoxy-D-mannose + H2O (R00888, EC 4.2.1.47). Catalysed by GDPmannose 4,6-dehydratase: SPAB_00921.
(2) GDP-4-dehydro-6-deoxy-D-mannose => GDP-L-fucose. GDP-L-fucose + NADP+ <=> GDP-4-dehydro-6-deoxy-D-mannose + NADPH + H+ (R05692, EC 1.1.1.271). Catalysed by GDP-L-fucose synthase: SPAB_00922.

UDP-ManNAcA biosynthesis, UDP-GlcNAc => UDP-ManNAcA (module M01014, complete in this genome)
(1) UDP-N-acetyl-alpha-D-glucosamine <=> UDP-N-acetyl-D-mannosamine (R00420, EC 5.1.3.14). Catalysed by UDP-N-acetylglucosamine 2-epimerase (non-hydrolysing): SPAB_04865.
(2) UDP-N-acetyl-D-mannosamine => UDP-N-acetyl-D-mannosaminouronate. UDP-N-acetyl-D-mannosamine + 2 NAD+ + H2O <=> UDP-N-acetyl-D-mannosaminouronate + 2 NADH + 2 H+ (R03317, EC 1.1.1.336). Catalysed by UDP-N-acetyl-D-mannosaminuronic acid dehydrogenase: SPAB_04866.

GDP-DDmanHep biosynthesis, sedoheptulose-7P => GDP-DDmanHep (module M01028, partly present)
(1) Sedoheptulose 7-phosphate <=> D-glycero-alpha-D-manno-Heptose 7-phosphate (R09769, EC 5.3.1.28). Catalysed by D-sedoheptulose 7-phosphate isomerase: SPAB_03292.
(2) D-glycero-alpha-D-manno-Heptose 7-phosphate => D-glycero-alpha-D-manno-Heptose 1,7-bisphosphate. Reaction R09770. No gene is listed for this step.
(3) D-glycero-alpha-D-manno-Heptose 1,7-bisphosphate => D-glycero-alpha-D-manno-Heptose 1-phosphate. D-glycero-alpha-D-manno-Heptose 1,7-bisphosphate + H2O <=> D-glycero-alpha-D-manno-Heptose 1-phosphate + Orthophosphate (R09771, EC 3.1.3.83). Catalysed by D-glycero-D-manno-heptose 1,7-bisphosphate phosphatase: SPAB_00314.
(4) D-glycero-alpha-D-manno-Heptose 1-phosphate => GDP-D-glycero-alpha-D-manno-heptose. Reaction R09772. No gene is listed for this step.

Further reactions
- N-Acetyl-D-mannosamine => N-Acetyl-D-mannosamine 6-phosphate. ATP + N-Acetyl-D-mannosamine <=> ADP + N-Acetyl-D-mannosamine 6-phosphate (R02705, EC 2.7.1.60). Catalysed by N-acylmannosamine kinase: SPAB_04160.
- D-Mannose 1-phosphate <=> GDP-mannose. GTP + D-Mannose 1-phosphate <=> Diphosphate + GDP-mannose (R00885, EC 2.7.7.13). Catalysed by mannose-1-phosphate guanylyltransferase: SPAB_00925, SPAB_00947.
- N-Acetylneuraminate => N-Acetyl-D-mannosamine. N-Acetylneuraminate <=> N-Acetyl-D-mannosamine + Pyruvate (R01811, EC 4.1.3.3). Catalysed by N-acetylneuraminate lyase: SPAB_04163.
- D-Glucose 1-phosphate <=> UDP-glucose. UTP + D-Glucose 1-phosphate <=> Diphosphate + UDP-glucose (R00289, EC 2.7.7.9). Catalysed by UTP--glucose-1-phosphate uridylyltransferase: SPAB_00932, SPAB_01489.
- N-Acetyl-alpha-D-glucosamine 1-phosphate => UDP-N-acetyl-alpha-D-glucosamine. UTP + N-Acetyl-alpha-D-glucosamine 1-phosphate <=> Diphosphate + UDP-N-acetyl-alpha-D-glucosamine (R00416, EC 2.7.7.23). Catalysed by bifunctional UDP-N-acetylglucosamine pyrophosphorylase / glucosamine-1-phosphate N-acetyltransferase: SPAB_04803.

Modules complete in this genome
- CMP-KDO biosynthesis, ribulose-5P => CMP-KDO (M00063)
- ADP-LDmanHep biosynthesis, sedoheptulose-7P => ADP-LDmanHep (M00064)
- Und-P-alpha-L-Ara4N biosynthesis, UDP-Glc => UDP-L-Ara4FN => Und-P-alpha-L-Ara4N (M00761)
- dTDP-L-Rha biosynthesis, Glc-1P => dTDP-L-Rha (M00793)
- GDP-L-Fuc biosynthesis, GDP-Man => GDP-L-Fuc (M01016)
- CDP-Abe biosynthesis, Glc-1P => CDP-Abe (M01030)
- UDP-ManNAcA biosynthesis, UDP-GlcNAc => UDP-ManNAcA (M01014)
- dTDP-D-Fuc4NAc biosynthesis, Glc-1P => dTDP-D-Fuc4NAc (M01025)
